Transport, solvent extrusion in an organism or community that the file does not name
Subsystem of JX_bin_9_pep (JianfengLiu1/Biohydrogen_GEMs_iMeta), a genome-scale metabolic model of an organism or community that the file does not name. It holds 3 reactions and 1 gene.
The model file names no subsystems; reactions are grouped by the subsystem or pathway that their identifiers have in BiGG, VMH, KEGG or MetaCyc, so a group may be only a fragment of its pathway.

- Formaldehyde [cytosol] + H+ [periplasm] -> Formaldehyde [extracellular space] + H+ [cytosol]. Formaldehyde extrusion pump, encoded by JX_bin_9_GM000519.
- H+ [periplasm] + Indole [cytosol] -> H+ [cytosol] + Indole [extracellular space]. Indole transport out via proton antiport  cytosolexternal, encoded by JX_bin_9_GM000519.
- H+ [periplasm] + Indole [periplasm] -> H+ [cytosol] + Indole [extracellular space]. Indole transport out via proton antiport  periplasmexternal, encoded by JX_bin_9_GM000519.